Glycine and Serine Metabolism in Escherichia coli (genome 562.50214)
Subsystem of BiGGr 562_50214, a genome-scale metabolic model of Escherichia coli (genome 562.50214). It holds 18 reactions and 20 genes.
The model file names no subsystems; reactions are grouped by the subsystem or pathway that their identifiers have in BiGG, VMH, KEGG or MetaCyc, so a group may be only a fragment of its pathway.

1. L-threonine dehydrogenase, EC 1.1.1.103
   NAD(1-) + L-threonine zwitterion -> L-2-amino-3-oxobutanoic acid + hydron + NADH(2-)  (cytosol)
   Genes: JFBCMFDJ_00836 or JFBCMFDJ_00869

2. glycine C-acetyltransferase, EC 2.3.1.29, 2.3.1.37
   acetyl-CoA(4-) + glycine <-> L-2-amino-3-oxobutanoic acid + coenzyme A(4-)  (cytosol)
   Genes: JFBCMFDJ_01476

3. (S)-alpha-hydroxyglutarate dehydrogenase, EC 1.1.1.272, 1.1.1.399, 1.1.1.
   (S)-2-hydroxyglutarate(2-) + NAD(1-) <-> 2-oxoglutarate(2-) + hydron + NADH(2-)  (cytosol)
   Genes: JFBCMFDJ_01628

4. (R)-alpha-hydroxyglutarate dehydrogenase
   NAD(1-) + (R)-2-hydroxyglutarate(2-) <-> 2-oxoglutarate(2-) + hydron + NADH(2-)  (cytosol)
   Genes: JFBCMFDJ_01628

5. L-serine dehydrogenase, EC 1.1.1.276
   NADP(3-) + L-serine <-> L-3-oxoalanine zwitterion + hydron + NADPH(4-)  (cytosol)
   Genes: JFBCMFDJ_03098

6. D-serine dehydrogenase
   NADP(3-) + D-serine <-> L-3-oxoalanine zwitterion + hydron + NADPH(4-)  (cytosol)
   Genes: JFBCMFDJ_03098

7. glycerate kinase, EC 2.7.1.165, 2.7.1.31
   ATP(4-) + D-glycerate -> 2-phosphonato-D-glycerate(3-) + ADP(3-) + hydron  (cytosol)
   Genes: JFBCMFDJ_01422

8. phospho-L-serine phosphatase (periplasmic), EC 3.1.3.3
   H2O + O-phosphonato-L-serine(2-) -> phosphate + L-serine  (periplasm)
   Genes: JFBCMFDJ_00371 or JFBCMFDJ_04339

9. sarcosine oxidase, EC 1.5.3.1
   H2O + dioxygen + sarcosine -> formaldehyde + glycine + hydrogen peroxide  (cytosol)
   Genes: JFBCMFDJ_03614

10. glycine hydroxymethyltransferase, reversible, EC 2.1.2.1
   L-serine + (6S)-5,6,7,8-tetrahydrofolate(2-) <-> glycine + H2O + (6R)-5,10-methylenetetrahydrofolate(2-)  (cytosol)
   Genes: JFBCMFDJ_01978

11. 4-hydroxy-L-threonine aldolase
   4-hydroxy-L-threonine <-> (Z)-1,2-ethenediol + glycine  (cytosol)
   Genes: JFBCMFDJ_03801

12. N-methyltryptophan oxidase, EC 1.5.3.2
   3-(1H-indol-3-yl)-2-(methylamino)propanoic acid + H2O + dioxygen -> formaldehyde + hydrogen peroxide + L-tryptophan zwitterion  (cytosol)
   Genes: JFBCMFDJ_03614

13. phosphoglycerate dehydrogenase, EC 1.1.1.95
   3-phosphonato-D-glycerate(3-) + NAD(1-) -> 3-phosphonatooxypyruvate(3-) + hydron + NADH(2-)  (cytosol)
   Genes: JFBCMFDJ_01628

14. phosphoserine transaminase, EC 2.6.1.52
   3-phosphonatooxypyruvate(3-) + L-glutamate(1-) -> 2-oxoglutarate(2-) + O-phosphonato-L-serine(2-)  (cytosol)
   Genes: JFBCMFDJ_03764

15. phosphoserine phosphatase (L-serine), EC 3.1.3.3
   H2O + O-phosphonato-L-serine(2-) -> phosphate + L-serine  (cytosol)
   Genes: JFBCMFDJ_00052

16. L-serine deaminase, EC 4.3.1.15, 4.3.1.17, 4.3.1.19
   L-serine -> ammonium + pyruvate  (cytosol)
   Genes: JFBCMFDJ_01413 or JFBCMFDJ_02747 or JFBCMFDJ_01757 or JFBCMFDJ_00742 or JFBCMFDJ_01418

17. D-serine deaminase, EC 4.3.1.18
   D-serine -> ammonium + pyruvate  (cytosol)
   Genes: JFBCMFDJ_02160

18. S-2-hydroxyglutarate oxidase
   (S)-2-hydroxyglutarate(2-) + dioxygen -> 2-oxoglutarate(2-) + hydrogen peroxide  (cytosol)
   Genes: JFBCMFDJ_01899

Genes: JFBCMFDJ_01413, JFBCMFDJ_02747, JFBCMFDJ_01757, JFBCMFDJ_00742, JFBCMFDJ_01418, JFBCMFDJ_00836, JFBCMFDJ_00869, JFBCMFDJ_01978, JFBCMFDJ_01476, JFBCMFDJ_01422, JFBCMFDJ_03764, JFBCMFDJ_00052, JFBCMFDJ_01628, JFBCMFDJ_00371, JFBCMFDJ_04339, JFBCMFDJ_03614, JFBCMFDJ_02160, JFBCMFDJ_03098, JFBCMFDJ_01899, JFBCMFDJ_03801